SRR9222068.asm1 (Gibbons-Lab/2021_microbiome_course_data): Alanine and Aspartate Metabolism
Organism: an organism or community that the file does not name
7 reactions and 13 genes.
The model file names no subsystems; reactions are grouped by the subsystem or pathway that their identifiers have in BiGG, VMH, KEGG or MetaCyc, so a group may be only a fragment of its pathway.

1. Alanine racemase (ALAR), EC 5.1.1.1
   L-Alanine <=> D-Alanine  (cytosol)
   Genes: k79_162_28 or k79_75_17

2. L-alanine transaminase (ALATA_L), EC 2.6.1.2
   2-Oxoglutarate + L-Alanine <=> L-Glutamate + Pyruvate  (cytosol)
   Genes: k79_151_20 or k79_181_32

3. Aspartate transaminase (ASPTA), EC 2.6.1.1
   2-Oxoglutarate + L-Aspartate <=> L-Glutamate + Oxaloacetate  (cytosol)
   Genes: k79_102_74 or k79_151_20 or k79_181_32 or k79_186_34 or k79_96_3

4. L-asparaginase (ASNNpp), EC 3.5.1.1, 3.5.1.38, 3.5.5.4
   L-Asparagine + H2O => L-Aspartate + Ammonium  (periplasm)
   Genes: k79_96_17

5. L-asparaginase (ASNN), EC 3.5.1.1, 3.5.1.38, 3.5.5.4
   L-Asparagine + H2O => L-Aspartate + Ammonium  (cytosol)
   Genes: k79_125_19 or k79_66_22 or k79_66_25 or k79_96_17

6. Asparagine synthase (glutamine-hydrolysing) (ASNS1), EC 6.3.5.4
   L-Aspartate + ATP + L-Glutamine + H2O => AMP + L-Asparagine + L-Glutamate + H+ + Diphosphate  (cytosol)
   Genes: k79_154_5 or k79_66_25

7. Asparagine synthetase (ASNS2), EC 6.3.1.1, 6.3.5.4
   L-Aspartate + ATP + Ammonium => AMP + L-Asparagine + H+ + Diphosphate  (cytosol)
   Genes: k79_123_11 or k79_66_25 or k79_96_17